Path2Models BMID000000142106: Pentose phosphate pathway
Organism: Lawsonia intracellularis N343
13 reactions and 11 genes.
The model assigns no subsystems; reactions are grouped by the KEGG pathway of their KEGG reaction, so a group may be only a fragment of its pathway. Arrows are two-way because the pipeline did not curate directions.

reaction | equation | compartment | EC | gene rule | PMID
MNXR2184_i: D-fructose-1,6-bisphosphate D-glyceraldehyde-3-phosphate-lyase (glycerone-phosphate-forming) | D-fructofuranose 1,6-bisphosphate(4-) ⇌ D-glyceraldehyde 3-phosphate + glycerone phosphate | intracellular | 4.1.2.13 | fba [LAW_00789] | -
MNXR56324_i: Sedoheptulose-7-phosphate:D-glyceraldehyde-3-phosphate glycolaldehyde transferase | sedoheptulose 7-phosphate(2-) + D-glyceraldehyde 3-phosphate ⇌ D-xylulose 5-phosphate(2-) + D-ribose 5-phosphate | intracellular | 2.2.1.1 | tkt [LAW_00224] | -
MNXR55861_i: ATP:D-ribose-5-phosphate diphosphotransferase | H(+) + AMP + 5-phosphoribosyl diphosphate ⇌ ATP + D-ribose 5-phosphate | intracellular | 2.7.6.1 | LAW_RS04030 [LAW_00762] | -
MNXR55894_i: D-ribose-5-phosphate aldose-ketose-isomerase | D-ribulose 5-phosphate(2-) ⇌ D-ribose 5-phosphate | intracellular | 5.3.1.20, 5.3.1.6 | rpiB [LAW_00628] | -
MNXR55844_i: D-Ribose 1,5-phosphomutase | alpha-D-ribose 1-phosphate(2-) ⇌ D-ribose 5-phosphate | intracellular | 5.4.2.2, 5.4.2.7 | LAW_RS03695 [LAW_00698] | -
MNXR4653_i: D-Ribulose-5-phosphate 3-epimerase | D-xylulose 5-phosphate(2-) ⇌ D-ribulose 5-phosphate(2-) | intracellular | 5.1.3.1 | rpe [LAW_00223] | -
MNXR35646_i: D-Fructose 6-phosphate:D-glyceraldehyde-3-phosphate glycolaldehyde transferase | D-xylulose 5-phosphate(2-) + D-erythrose 4-phosphate(2-) ⇌ D-glyceraldehyde 3-phosphate + beta-D-fructofuranose 6-phosphate(2-) | intracellular | 2.2.1.1 | tkt [LAW_00224] | -
MNXR35645_i: sedoheptulose-7-phosphate:D-glyceraldehyde-3-phosphate glyceronetransferase | D-erythrose 4-phosphate(2-) + beta-D-fructofuranose 6-phosphate(2-) ⇌ sedoheptulose 7-phosphate(2-) + D-glyceraldehyde 3-phosphate | intracellular | 2.2.1.2 | LAW_RS06870 [LAW_30017] | -
MNXR39694_i: ATP:D-fructose-6-phosphate 1-phosphotransferase | H(+) + D-fructofuranose 1,6-bisphosphate(4-) + ADP ⇌ ATP + beta-D-fructofuranose 6-phosphate(2-) | intracellular | 2.7.1.11 | LAW_RS00285 [LAW_00051] or glpX [LAW_00233] or fbp [LAW_00384] | -
MNXR39683_i: D-Fructose-1,6-bisphosphate 1-phosphohydrolase | H2O + D-fructofuranose 1,6-bisphosphate(4-) ⇌ beta-D-fructofuranose 6-phosphate(2-) + phosphate | intracellular | 3.1.3.11 | glpX [LAW_00233] or fbp [LAW_00384] or LAW_RS00285 [LAW_00051] | -
MNXR35757_i: alpha-D-Glucose 6-phosphate ketol-isomerase | beta-D-fructofuranose 6-phosphate(2-) ⇌ alpha-D-glucose 6-phosphate(2-) | intracellular | 5.3.1.9 | LAW_RS04790 [LAW_00908] | -
MNXR6501_i: alpha-D-Glucose 6-phosphate ketol-isomerase | alpha-D-glucose 6-phosphate(2-) ⇌ beta-D-glucose 6-phosphate(2-) | intracellular | 5.1.3.15, 5.3.1.9 | LAW_RS04790 [LAW_00908] | -
MNXR39702_i: ADP:D-fructose-6-phosphate 1-phosphotransferase | H(+) + AMP + D-fructofuranose 1,6-bisphosphate(4-) ⇌ ADP + beta-D-fructofuranose 6-phosphate(2-) | intracellular | 2.7.1.146 | LAW_RS00285 [LAW_00051] or glpX [LAW_00233] or fbp [LAW_00384] | -

Genes: fba, LAW_RS00285, glpX, fbp, LAW_RS04790, LAW_RS04030, tkt, rpiB, rpe, LAW_RS06870, LAW_RS03695